One subsystem of 376_genome (pavan-kumar-s/community_modelling), a genome-scale metabolic model of an organism or community that the file does not name: 8 reactions and 2 genes.

1. 3alpha-Hydroxy-5beta-cholanate:NAD+ oxidoreductase, EC 1.1.1.52
   NAD + Lithocholate ⇌ H+ + NADH + 3-Oxo-5beta-cholanate  (cytosol)
   Genes: NODE_1_1503583_1501955

2. 3beta-hydroxycholanate 3-dehydrogenase (NAD+) forming isoLCA, EC 1.1.1.391
   NAD + Isolithocholate ⇌ H+ + NADH + 3-Oxo-5beta-cholanate  (cytosol)
   Genes: NODE_2_241252_242076

3. 3,7,12-trioxo-5beta-cholanate dehydrogenase, EC 1.1.1.52
   NAD + Cholate ⇌ H+ + NADH + (5beta,7alpha,12alpha)-7,12-dihydroxy-3-oxocholan-24-oate  (cytosol)
   Genes: NODE_1_1503583_1501955

4. 3beta-hydroxysteroid dehydrogenase, EC 1.1.1.391
   H+ + NADH + (5beta,7alpha,12alpha)-7,12-dihydroxy-3-oxocholan-24-oate ⇌ NAD + (3beta,5beta,7alpha,12alpha)-3,7,12-trihydroxycholan-24-oate  (cytosol)
   Genes: NODE_2_241252_242076

5. 3beta-hydroxycholanate 3-dehydrogenase (NAD+) forming isoDCA, EC 1.1.1.391
   NAD + 3beta,12alpha-dihydroxy-5beta-cholan-24-oate ⇌ H+ + NADH + (5beta,12alpha)-12-hydroxy-3-oxocholan-24-oate  (cytosol)
   Genes: NODE_2_241252_242076

6. 3alpha-hydroxycholanate dehydrogenase (NAD+) utilizing DCA, EC 1.1.1.52
   NAD + Deoxycholate ⇌ H+ + NADH + (5beta,12alpha)-12-hydroxy-3-oxocholan-24-oate  (cytosol)
   Genes: NODE_1_1503583_1501955

7. 3-alpha hydroxysteroid dehydrogenase, NAD+ dependent, EC 1.1.1.52
   NAD [cytosol] + Cholate [extracellular space] ⇌ H+ [cytosol] + NADH [cytosol] + (5beta,7alpha,12alpha)-7,12-dihydroxy-3-oxocholan-24-oate [extracellular space]
   Genes: NODE_1_1503583_1501955

8. 3-beta hydroxysteroid dehydrogenase, NAD+ dependent, EC 1.1.1.391
   H+ [cytosol] + NADH [cytosol] + (5beta,7alpha,12alpha)-7,12-dihydroxy-3-oxocholan-24-oate [extracellular space] ⇌ NAD [cytosol] + (3beta,5beta,7alpha,12alpha)-3,7,12-trihydroxycholan-24-oate [extracellular space]
   Genes: NODE_2_241252_242076

Subsystem: iso-bile acids biosynthesis I